Fatty acid biosynthesis in Clostridium pasteurianum BC1
Subsystem of KBase model GCF_000389635.1, a genome-scale metabolic model of Clostridium pasteurianum BC1. It holds 20 reactions and 18 genes.
The model file names no subsystems; reactions are grouped by the subsystem or pathway that their identifiers have in BiGG, VMH, KEGG or MetaCyc, so a group may be only a fragment of its pathway.

reaction | equation | compartment | EC | gene rule | PMID
rxn06672_c0: biotin-carboxyl-carrier-protein:carbon-dioxide ligase (ADP-forming) | ATP + H2CO3 + Holo-[carboxylase] <=> ADP + Phosphate + H+ + Carboxybiotin-carboxyl-carrier protein | cytosol | 6.3.4.14 | CLOPA_RS22700 and CLOPA_RS22710 and CLOPA_RS07915 | -
rxn05458_c0: [Acyl-carrier-protein] acetyltransferase | CoA + H+ + hexadecanoyl-acp <=> Palmitoyl-CoA + ACP | cytosol | - | CLOPA_RS22725 | -
rxn05465_c0: Malonyl-CoA:[acyl-carrier-protein] S-malonyltransferase | H+ + Malonyl-CoA + ACP <=> CoA + Malonyl-acyl-carrierprotein- | cytosol | 2.3.1.39, 2.3.1.85, 2.3.1.86 | CLOPA_RS22725 | -
rxn05346_c0: butyryl-[acyl-carrier protein]:malonyl-[acyl-carrier-protein] C-acyltransferase (decarboxylating) | Butyryl-ACP + Malonyl-acyl-carrierprotein- => CO2 + 3-Oxohexanoyl-[acp] + ACP | cytosol | 2.3.1.179, 2.3.1.180, 2.3.1.41 | CLOPA_RS09980 and CLOPA_RS22735 and CLOPA_RS22715 | -
rxn05337_c0: (3R)-3-Hydroxyhexanoyl-[acyl-carrier-protein]:NADP+ oxidoreductase | NADP + D-3-Hydroxyhexanoyl-[acp] <=> NADPH + 3-Oxohexanoyl-[acp] | cytosol | 1.1.1.100, 2.3.1.85, 2.3.1.86 | CLOPA_RS17720 and CLOPA_RS07840 and CLOPA_RS19615 and CLOPA_RS07250 and CLOPA_RS20070 and CLOPA_RS04555 and CLOPA_RS22720 | -
rxn05349_c0: acetyl-CoA:[acyl-carrier-protein] S-acetyltransferase | Acetyl-CoA + ACP <=> CoA + Acetyl-ACP | cytosol | 2.3.1.179, 2.3.1.180, 2.3.1.38 | CLOPA_RS09980 and CLOPA_RS22735 and CLOPA_RS22715 | -
rxn05347_c0: Acyl-[acyl-carrier-protein]:malonyl-[acyl-carrier-protein] C-acyltransferase (decarboxylating) | Malonyl-acyl-carrierprotein- + Acetyl-ACP => CO2 + Acetoacetyl-ACP + ACP | cytosol | 2.3.1.179, 2.3.1.180, 2.3.1.41 | CLOPA_RS09980 and CLOPA_RS22735 and CLOPA_RS22715 | -
rxn05339_c0: (3R)-3-Hydroxybutanoyl-[acyl-carrier protein]:NADP+ oxidoreductase | NADP + (R)-3-Hydroxybutanoyl-[acyl-carrier protein] <=> NADPH + Acetoacetyl-ACP | cytosol | 1.1.1.100, 2.3.1.85, 2.3.1.86 | CLOPA_RS17720 and CLOPA_RS07840 and CLOPA_RS19615 and CLOPA_RS07250 and CLOPA_RS20070 and CLOPA_RS04555 and CLOPA_RS22720 | -
rxn05350_c0: hexanoyl-[acyl-carrier protein]:malonyl-[acyl-carrier-protein] C-acyltransferase (decarboxylating) | H+ + Hexanoyl-ACP + Malonyl-acyl-carrierprotein- => CO2 + 3-oxooctanoyl-acp + ACP | cytosol | 2.3.1.179, 2.3.1.180, 2.3.1.41 | CLOPA_RS09980 and CLOPA_RS22735 and CLOPA_RS22715 | -
rxn05341_c0: (3R)-3-Hydroxyoctanoyl-[acyl-carrier-protein]:NADP+ oxidoreductase | NADP + (R)-3-Hydroxyoctanoyl-[acyl-carrier protein] <=> NADPH + H+ + 3-oxooctanoyl-acp | cytosol | 1.1.1.100, 2.3.1.85, 2.3.1.86 | CLOPA_RS17720 and CLOPA_RS07840 and CLOPA_RS19615 and CLOPA_RS07250 and CLOPA_RS20070 and CLOPA_RS04555 and CLOPA_RS22720 | -
rxn05348_c0: Decanoyl-[acyl-carrier protein]:malonyl-[acyl-carrier-protein] C-acyltransferase (decarboxylating) | Decanoyl-ACP + Malonyl-acyl-carrierprotein- => CO2 + 3-oxododecanoyl-acp + ACP | cytosol | 2.3.1.179, 2.3.1.180, 2.3.1.41 | CLOPA_RS09980 and CLOPA_RS22735 and CLOPA_RS22715 | -
rxn05340_c0: (3R)-3-Hydroxydodecanoyl-[acyl-carrier-protein]:NADP+ oxidoreductase | NADP + D-3-Hydroxydodecanoyl-[acp] <=> NADPH + 3-oxododecanoyl-acp | cytosol | 1.1.1.100, 2.3.1.85, 2.3.1.86 | CLOPA_RS17720 and CLOPA_RS07840 and CLOPA_RS19615 and CLOPA_RS07250 and CLOPA_RS20070 and CLOPA_RS04555 and CLOPA_RS22720 | -
rxn05345_c0: dodecanoyl-[acyl-carrier-protein]:malonyl-[acyl-carrier-protein] C-acyltransferase (decarboxylating) | Dodecanoyl-ACP + Malonyl-acyl-carrierprotein- => CO2 + 3-oxotetradecanoyl-acp + ACP | cytosol | 2.3.1.179, 2.3.1.180, 2.3.1.41 | CLOPA_RS09980 and CLOPA_RS22735 and CLOPA_RS22715 | -
rxn05342_c0: (3R)-3-Hydroxytetradecanoyl-[acyl-carrier-protein]:NADP+ oxidoreductase | NADP + HMA <=> NADPH + 3-oxotetradecanoyl-acp | cytosol | 1.1.1.100, 2.3.1.85, 2.3.1.86 | CLOPA_RS17720 and CLOPA_RS07840 and CLOPA_RS19615 and CLOPA_RS07250 and CLOPA_RS20070 and CLOPA_RS04555 and CLOPA_RS22720 | -
rxn05344_c0: Tetradecanoyl-[acyl-carrier protein]:malonyl-[acyl-carrier-protein] C-acyltransferase (decarboxylating) | Myristoyl-ACP + Malonyl-acyl-carrierprotein- => CO2 + 3-oxohexadecanoyl-acp + ACP | cytosol | 2.3.1.179, 2.3.1.180, 2.3.1.41 | CLOPA_RS09980 and CLOPA_RS22735 and CLOPA_RS22715 | -
rxn05336_c0: (3R)-3-Hydroxypalmitoyl-[acyl-carrier-protein]:NADP+ oxidoreductase | NADP + R-3-hydroxypalmitoyl-acyl-carrierprotein- <=> NADPH + 3-oxohexadecanoyl-acp | cytosol | 1.1.1.100, 2.3.1.85, 2.3.1.86 | CLOPA_RS17720 and CLOPA_RS07840 and CLOPA_RS19615 and CLOPA_RS07250 and CLOPA_RS20070 and CLOPA_RS04555 and CLOPA_RS22720 | -
rxn05343_c0: Octanoyl-[acyl-carrier protein]:malonyl-[acyl-carrier-protein] C-acyltransferase (decarboxylating) | Octanoyl-ACP + Malonyl-acyl-carrierprotein- => CO2 + 3-oxodecanoyl-acp + ACP | cytosol | 2.3.1.179, 2.3.1.180, 2.3.1.41 | CLOPA_RS09980 and CLOPA_RS22735 and CLOPA_RS22715 | -
rxn05338_c0: (3R)-3-Hydroxydecanoyl-[acyl-carrier-protein]:NADP+ oxidoreductase | NADP + (R)-3-Hydroxydecanoyl-[acyl-carrier protein] <=> NADPH + H+ + 3-oxodecanoyl-acp | cytosol | 1.1.1.100, 2.3.1.85, 2.3.1.86 | CLOPA_RS17720 and CLOPA_RS07840 and CLOPA_RS19615 and CLOPA_RS07250 and CLOPA_RS20070 and CLOPA_RS04555 and CLOPA_RS22720 | -
rxn09450_c0: fatty-acid--CoA ligase (hexadecenoate), peroxisomal | ATP + CoA + hexadecenoate => PPi + AMP + Hexadecenoyl-CoA | cytosol | - | CLOPA_RS08605 and CLOPA_RS18890 and CLOPA_RS17460 and CLOPA_RS06215 | -
rxn00947_c0: Palmitate:CoA ligase (AMP-forming) | ATP + CoA + Palmitate => PPi + AMP + H+ + Palmitoyl-CoA | cytosol | 6.2.1.3 | CLOPA_RS17460 and CLOPA_RS18890 and CLOPA_RS06215 and CLOPA_RS08605 | -